reconC (resendislab/Modeling_Heterogeneity_Cancer_Metabolism_MICOM): R group synthesis
Organism: Homo sapiens
3 reactions.

1. R group artificial flux (C16:1)
   FADH2(2-) [mitochondrion] + (E)-hexadec-2-enoyl-CoA(4-) [cytoplasm] + 4 proton [mitochondrion] -> FAD [mitochondrion] + fatty acyl-CoA [cytoplasm]

2. R group coenzyme a ligase
   water + fatty acyl-CoA -> 5 proton + coenzyme A(4-) + fatty acid anion  (cytoplasm)
   Note: HR fatty acid metabolism - R groups = acyl groups, Rtotal, Rtotal2, Rtotal3 correspond to three possible acyl groups added to glycerol Carbon stoichiometry normalized wrt C16 R1 - C16 groups R2 - essential FA + associated derivatives R3 - non-essential, dietary FA (C18) R4 - monounsaturated FA R5 -other (C26, C24) NJ

3. R group to palmitate conversion
   fatty acyl-CoA <-> palmitoyl-CoA(4-) + 4 proton  (cytoplasm)
   Note: cytosolic conversion of pooled FA into palmitate (so subsequent transport into mit w/ FA oxidation can occur). Since Carbon stoichiometry normalized wrt C16 ratio between Rgroupcoa and pmtcoa is 1:1 HR fatty acid metabolism - R groups = acyl groups, Rtotal, Rtotal2, Rtotal3 correspond to three possible acyl groups added to glycerol R1 - C16 groups R2 - essential FA + associated derivatives R3 - non-essential, dietary FA (C18) R4 - monounsaturated FA R5 -other (C26, C24) NJ